Path2Models BMID000000141632: Biosynthesis of siderophore group nonribosomal peptides
Organism: Vibrio fischeri (strain ATCC 700601 / ES114)
1 reaction and 2 genes.
The model assigns no subsystems; reactions are grouped by the KEGG pathway of their KEGG reaction, so a group may be only a fragment of its pathway. Arrows are two-way because the pipeline did not curate directions.

1. chorismate hydroxymutase, EC 5.4.4.2, 5.4.99.6
   chorismate(2-) <=> isochorismate(2-)  (intracellular)
   Genes: VF_RS08690 or MetaCyc_GIWP_1765_MONOMER